Organism: Bos taurus
Category: Metabolic
Propagated by homology from PW043601

Reactions among these elements:
1. Dihydroxyacetone phosphate + NADH => Glycerol 3-phosphate + NAD; catalysed by Glycerol-3-phosphate dehydrogenase [NAD(+)], cytoplasmic (GPD1)
2. Isotetracosanoyl-CoA + Glycerol 3-phosphate => Coenzyme A + LysoPA(i-24:0/0:0); catalysed by Glycerol-3-phosphate acyltransferase (GNPAT)
3. LysoPA(i-24:0/0:0) + Nonadecanoyl-CoA => Coenzyme A + PA(i-24:0/19:0); catalysed by 1-Acyl-sn-glycerol-3-phosphate acyltransferase
4. PA(i-24:0/19:0) + Water => DG(i-24:0/19:0/0:0) + Phosphate; catalysed by Phosphatidate phosphatase
5. DG(i-24:0/19:0/0:0) + Anteisoheptadecanoyl-CoA => TG(i-24:0/19:0/a-17:0) + Coenzyme A; catalysed by Diacylglycerol O-acyltransferase

Proteins:
Glycerol-3-phosphate dehydrogenase [NAD(+)], cytoplasmic (GPD1, Q5EA88)

Metabolites:
Anteisoheptadecanoyl-CoA; Coenzyme A; DG(i-24:0/19:0/0:0); Dihydroxyacetone phosphate; Glycerol 3-phosphate; Hydrogen Ion; Isotetracosanoyl-CoA; LysoPA(i-24:0/0:0); NAD; NADH; Nonadecanoyl-CoA; PA(i-24:0/19:0); Phosphate; TG(i-24:0/19:0/a-17:0); Water

Summary:
A triglyceride (TG, triacylglycerol, TAG, or triacylglyceride) is an ester derived from glycerol and three fatty acids. Triglycerides are the main constituents of body fat in humans and other animals, as well as vegetable fat. They are also present in the blood to enable the bidirectional transference of adipose fat and blood glucose from the liver, and are a major component of human skin oils. (Wikipedia) De novo biosynthesis of triglycerides is also known as the phosphatidic acid pathway, and it is mainly associated with the liver and adipose tissue. All membrane-localized enzymes are coloured dark green in the image. First, dihydroxyacetone phosphate (or glycerone phosphate) from glycolysis is used by the cytosolic enzyme glycerol-3-phosphate dehydrogenase [NAD(+)] to synthesize sn-glycerol 3-phosphate. Second, the mitochondrial outer membrane enzyme glycerol-3-phosphate acyltransferase esterifies an acyl-group to the sn-1 position of sn-glycerol 3-phosphate to form 1-acyl-sn-glycerol 3-phosphate (lysophosphatidic acid or LPA). The next three steps are localized to the endoplasmic reticulum membrane. The enzyme 1-acyl-sn-glycerol-3-phosphate acyltransferase converts LPA into phosphatidic acid (1,2-diacyl-sn-glycerol 3-phosphate) by esterifying an acyl-group to the sn-2 position of the glycerol backbone. Next, magnesium-dependent phosphatidate phosphatase catalyzes the conversion of phosphatidic acid into diacylglycerol. Last, the enzyme diacylglycerol O-acyltransferase synthesizes triacylglycerol from diacylglycerol and a fatty acyl-CoA.

Pathway: De Novo Triacylglycerol Biosynthesis TG(i-24:0/19:0/a-17:0) (PW167538)